One subsystem of AGORA2 Streptococcus agalactiae GB00247, a genome-scale metabolic model of Streptococcus agalactiae GB00247, version 2.01: 14 reactions and 16 genes.

1. 5aizc decarboxylase, EC 4.1.1.21
   5-amino-1-(5-phospho-D-ribosyl)imidazole-4-carboxylate + H+ → 5-amino-1-(5-phospho-D-ribosyl)imidazole + CO2  (cytosol)
   Genes: (SAG0321_RS118895 and SAG0321_RS118890) or SAG0321_RS118890 or SAG0321_RS118895

2. 5-Hydroxyisourate amidohydrolase
   5-Hydroxyisourate + H2O ⇌ 5-Hydroxy-2-oxo-4-ureido-2,5-dihydro-1H-imidazole-5-carboxylate + H+  (cytosol)
   Genes: SAG0321_RS113495 or WP_000275471.1

3. Adenosine Deaminase, EC 3.5.4.4
   Adenosine + H2O + H+ → Inosine + Ammonium  (cytosol)
   Genes: SAG0321_RS119665 or WP_000189639.1

4. Purine-Nucleoside Phosphorylase (Inosine), EC 2.4.2.1, 2.4.2.15
   Inosine + phosphate ⇌ Hypoxanthine + alpha-D-Ribose 1-phosphate  (cytosol)
   Genes: (SAG0321_RS117420 or SAG0321_RS117430) or (deoD [WP_000022113.1] or WP_000173383.1)

5. Purine-Nucleoside Phosphorylase (Deoxyinosine), EC 2.4.2.1, 2.4.2.4
   Deoxyinosine + phosphate ⇌ 2-Deoxy-D-ribose 1-phosphate + Hypoxanthine  (cytosol)
   Genes: (SAG0321_RS117420 or SAG0321_RS117430) or (WP_000173383.1 or deoD [WP_000022113.1])

6. Purine-Nucleoside Phosphorylase (Deoxyadenosine), EC 2.4.2.1
   2-deoxyadenosine + phosphate ⇌ 2-Deoxy-D-ribose 1-phosphate + Adenine  (cytosol)
   Genes: (SAG0321_RS117420 or SAG0321_RS117430) or (WP_000173383.1 or deoD [WP_000022113.1])

7. Purine-Nucleoside Phosphorylase (Deoxyguanosine), EC 2.4.2.1, 2.4.2.4
   Deoxyguanosine + phosphate ⇌ 2-Deoxy-D-ribose 1-phosphate + Guanine  (cytosol)
   Genes: (SAG0321_RS117430 or SAG0321_RS117420) or (WP_000173383.1 or deoD [WP_000022113.1])

8. Guanine Deaminase, EC 3.5.4.3
   Guanine + H2O + H+ → Ammonium + Xanthine  (cytosol)
   Genes: WP_000189639.1 or SAG0321_RS119665

9. Xanthine hydrolysis
   H2O + Xanthine ⇌ 5-Ureido-4-imidazole carboxylate + H+  (cytosol)
   Genes: SAG0321_RS115290

10. xanthine phosphoribosyltransferase, EC 2.4.2.22, 2.4.2.8
   5-Phospho-alpha-D-ribose 1-diphosphate + Xanthine → Diphosphate + Xanthosine 5-phosphate  (cytosol)
   Genes: (hpt [WP_000892188.1] or SAG0321_RS117720) or (SAG0321_RS113680 or QOR44_RS05425 [WP_000770389.1])

11. Purine-Nucleoside Phosphorylase (Guanosine), EC 2.4.2.1, 2.4.2.15
   Guanosine + phosphate ⇌ Guanine + alpha-D-Ribose 1-phosphate  (cytosol)
   Genes: (SAG0321_RS117420 or SAG0321_RS117430) or (deoD [WP_000022113.1] or WP_000173383.1)

12. Purine nucleoside:orthophosphate ribosyltransferase
   Nebularine + phosphate ⇌ Purine + alpha-D-Ribose 1-phosphate  (cytosol)
   Genes: deoD [WP_000022113.1] or WP_000173383.1

13. N-Formiminoglycine hydroxylase
   N-Formimidoylglycine ⇌ 4-Imidazolone + H2O + H+  (cytosol)
   Genes: SAG0321_RS115290

14. 5-Nucleotidase (IMP), EC 3.1.3.5, 3.1.3.99
   H2O + IMP → Inosine + phosphate  (cytosol)
   Genes: SAG0321_RS118590

Genes: SAG0321_RS118895, SAG0321_RS118890, SAG0321_RS113495, WP_000275471.1, SAG0321_RS119665, WP_000189639.1, SAG0321_RS115290, SAG0321_RS118590, deoD, WP_000173383.1, SAG0321_RS117420, SAG0321_RS117430, hpt, SAG0321_RS117720, SAG0321_RS113680, QOR44_RS05425

Subsystem: Purine catabolism